Thiamine metabolism in Staphylococcus aureus RF122
Subsystem of AGORA2 Staphylococcus aureus RF122, a genome-scale metabolic model of Staphylococcus aureus RF122, version 2.01. It holds 7 reactions and 7 genes.

1. tRNA uracil 4-sulfurtransferase (THII)
   Adenylyl-[ThiS protein] + S-sulfanylcysteine-[IscS protein] + Nicotinamide adenine dinucleotide phosphate - reduced <-> AMP + HS-[IscS protein] + Nicotinamide adenine dinucleotide phosphate + Thiocarboxy-[ThiS protein]  (cytosol)
   Genes: 273036.3.1557_21.peg

2. thiazole phosphate synthesis (THZPSN)
   ATP + L-cysteine + 1-deoxy-D-xylulose 5-phosphate + L-tyrosine -> 4-Hydroxy-benzyl alcohol + 4-Methyl-5-(2-phosphoethyl)-thiazole + L-alanine + AMP + Carbon dioxide + Water + proton + Diphosphate  (cytosol)
   Genes: unknown gene and SAB_RS07955 and unknown genes

3. thiamine-phosphate diphosphorylase (TMPPP), EC 2.5.1.3
   2-Methyl-4-amino-5-hydroxymethylpyrimidine diphosphate + 4-Methyl-5-(2-phosphoethyl)-thiazole + proton -> Diphosphate + Thiamin monophosphate  (cytosol)
   Genes: SAB_RS10705

4. Thiamine-phosphate diphosphorylase (TMPPP_1)
   2-Methyl-4-amino-5-hydroxymethylpyrimidine diphosphate + 4-Methyl-5-[2-(phosphonooxy)ethyl]-1,3-thiazole-2-carboxylate + 2 proton <-> Carbon dioxide + Diphosphate + Thiamin monophosphate  (cytosol)
   Genes: 273036.3.1915_5.peg

5. Thiamin Pyrophosphokinase (Ec 2.7.6.2) (TMDPK)
   ATP + Thiamin -> AMP + proton + Thiamine diphosphate  (cytosol)
   Genes: SAB_RS05840

6. thiaminase (TMN), EC 3.5.99.2
   Water + Thiamin -> 4-Amino-5-hydroxymethyl-2-methylpyrimidine + 4-Methyl-5-(2-hydroxyethyl)-thiazole + proton  (cytosol)
   Genes: SAB_RS10720

7. hydroxyethylthiazole kinase (HETZK), EC 2.7.1.50
   4-Methyl-5-(2-hydroxyethyl)-thiazole + ATP -> 4-Methyl-5-(2-phosphoethyl)-thiazole + ADP + proton  (cytosol)
   Genes: SAB_RS10710

Genes: SAB_RS10710, 273036.3.1557_21.peg, SAB_RS07955, SAB_RS05840, SAB_RS10720, SAB_RS10705, 273036.3.1915_5.peg